ModelinRefCondition_peptido_syn (SystemsBioinformatics/cbmpy): Porphyrin and chlorophyll metabolism
Organism: an organism or community that the file does not name
19 reactions.
The model file names no subsystems; reactions are grouped by the subsystem or pathway that their identifiers have in BiGG, VMH, KEGG or MetaCyc, so a group may be only a fragment of its pathway.

reaction | equation | compartment | EC | gene rule | PMID
precorrin-6A reductase | H+ + NADPH + Precorrin 6A => NADP+ + Precorrin 6B | cytosol | 1.3.1.54 | - | -
precorrin-6Y C5,15-methyltransferase (decarboxylating) | 2 S-Adenosyl-L-methionine + Precorrin 6B => 2 H+ + CO2 + 2 S-Adenosyl-L-homocysteine + Precorrin 8 | cytosol | 2.1.1.132 | - | -
Hydrogenobyrinate  <=> Hydrogenobyrinate a,c diamide | 2 ATP + H2O + 2 L-Glutamine + Reduced ferredoxin + Hydrogenobyrinate => 2 ADP + H+ + Diphosphate + 2 L-Glutamate + Oxidized ferredoxin + Hydrogenobyrinate a,c diamide | cytosol | - | - | -
chlorophyll a synthase | H+ + Chlorophyllide a + Phytyl diphosphate => Diphosphate + Chlorophyll a | cytosol | 2.5.1.62 | - | -
precorrin-2 C20-methyltransferase | S-Adenosyl-L-methionine + dihydrosirohydrochlorin => H+ + S-Adenosyl-L-homocysteine + Precorrin 3 A | cytosol | 2.1.1.130 | - | -
Precorrin 3A + Oxygen <=> Precorrin 3B | H+ + 0.5 O2 + Precorrin 3 A => Precorrin 3B | cytosol | - | - | -
precorrin-3B C17-methyltransferase | S-Adenosyl-L-methionine + Precorrin 3B => 3 H+ + S-Adenosyl-L-homocysteine + Precorrin 4 | cytosol | 2.1.1.131 | - | -
precorrin-4 C11-methyltransferase | S-Adenosyl-L-methionine + Precorrin 4 => H+ + S-Adenosyl-L-homocysteine + Precorrin 5 | cytosol | 2.1.1.133 | - | -
cob(I)yrinic acid a,c-diamide adenosyltransferase | ATP + H+ + Cob(I)yrinate a,c diamide => Adenosyl cobyrinate diamide + Inorganic triphosphate | cytosol | 2.5.1.17 | - | -
uroporphyrinogen decarboxylase (uroporphyrinogen I) | 4 H+ + Uroporphyrinogen I => 4 CO2 + Coproporphyrinogen I | cytosol | 4.1.1.37 | - | -
Mg-protoporphyrin IX magnesium-lyase | ATP + H2O + Protoporphyrin + magnesium <=> ADP + 3 H+ + Phosphate + Magnesium protoporphyrin | cytosol | 6.6.1.1 | - | -
S-adenosyl-L-methionine_magnesium-protoporphyrin-IX O-methyltransferase | S-Adenosyl-L-methionine + Magnesium protoporphyrin => S-Adenosyl-L-homocysteine + Magnesium protoporphyrin monomethyl ester | cytosol | 2.1.1.11 | - | -
magnesium-protoporphyrin-IX 13-monomethyl ester,NADPH_h2o oxidoreductase (hydroxylating) | H2O + NADP+ + Magnesium protoporphyrin monomethyl ester => H+ + NADPH + 13(1)-Hydroxy-magnesium-protoporphyrin IX 13-monomethyl ester | cytosol | - | - | -
magnesium-protoporphyrin-IX 13-monomethyl ester,NADPH_oxygen oxidoreductase (hydroxylating) | H+ + O2 + NADPH + 13(1)-Hydroxy-magnesium-protoporphyrin IX 13-monomethyl ester => 2 H2O + NADP+ + 13(1)-Oxo-magnesium-protoporphyrin IX 13-monomethyl ester | cytosol | 1.14.13.81 | - | -
magnesium-protoporphyrin-IX 13-monomethyl ester NADPH_oxygen oxidoreductase (hydroxylating) | H+ + O2 + NADPH + 13(1)-Oxo-magnesium-protoporphyrin IX 13-monomethyl ester => 2 H2O + NADP+ + Divinylprotochlorophyllide | cytosol | 1.14.13.81 | - | -
divinyl protochlorophyllide a 8-vinyl-reductase | H+ + NADPH + Divinylprotochlorophyllide => NADP+ + Protochlorophyllide | cytosol | 1.3.1.75 | - | -
magnesium-protoporphyrin-IX 13-monomethyl ester,NADPH | NADP+ + 13(1)-Oxo-magnesium-protoporphyrin IX 13-monomethyl ester => H+ + NADPH + Divinylprotochlorophyllide | cytosol | - | - | -
magnesium-protoporphyrin-IX 13-monomethyl ester,NADPH | NADP+ + 13(1)-Hydroxy-magnesium-protoporphyrin IX 13-monomethyl ester => H+ + NADPH + 13(1)-Oxo-magnesium-protoporphyrin IX 13-monomethyl ester | cytosol | - | - | -
magnesium-protoporphyrin-IX 13-monomethyl ester,NADPH_oxygen oxidoreductase (hydroxylating) | H+ + O2 + NADPH + Magnesium protoporphyrin monomethyl ester => H2O + NADP+ + 13(1)-Hydroxy-magnesium-protoporphyrin IX 13-monomethyl ester | cytosol | 1.14.13.81 | - | -